One subsystem of A. niger genome-scale model (spabinger/memosys), a genome-scale metabolic model of Saccharomyces cerevisiae: 9 reactions.

1. Phosphoglycerate dehydrogenase, EC 1.1.1.95
   3-Phospho-D-glycerate + NAD+ => NADH + 3-Phosphonooxypyruvate  (cytoplasm)

2. Phosphoserine transaminase, EC 2.6.1.52
   L-Glutamate + 3-Phosphonooxypyruvate => 3-Phosphoserine + 2-Oxoglutarate  (cytoplasm)

3. Phosphoserine phosphatase, EC 3.1.3.3
   3-Phosphoserine + H2O => Orthophosphate + L-Serine  (cytoplasm)

4. Glycine hydroxymethyltransferase/serine hydroxymethyltransferase, EC 2.1.2.1
   L-Serine + Tetrahydrofolate <=> Glycine + H2O + 5,10-Methylenetetrahydrofolate  (cytoplasm)

5. Threonine aldolase, EC 4.1.2.5
   Acetaldehyde + Glycine => L-Threonine  (cytoplasm)

6. Threonine dehydrogenase, EC 1.1.1.103
   H2O + NAD+ + L-Threonine => Acetate + Glycine + NADH  (cytoplasm)

7. Aminomethyltransferase (2.1.2.10, 1.4.4.2 and 1.8.1.4 lumped)
   Glycine + NAD+ + Tetrahydrofolate => CO2 + 5,10-Methylenetetrahydrofolate + NADH + Ammonia  (cytoplasm)

8. Homoserine kinase, EC 2.7.1.39
   ATP + L-Homoserine => ADP + O-Phospho-L-homoserine  (cytoplasm)

9. Threonine synthase, EC 4.2.3.1
   H2O + O-Phospho-L-homoserine => Orthophosphate + L-Threonine  (cytoplasm)

Subsystem: Serine, glycine and threonine biosynthesis